One subsystem of AGORA2 Acinetobacter baumannii OIFC143, a genome-scale metabolic model of Acinetobacter baumannii OIFC143, version 2.01: 18 reactions and 6 genes.

1. Hydrolysis of L-alanyl-L-aspartate, EC 3.4.11.23
   L-alanyl-L-aspartate + H2O <=> L-alanine + L-aspartate  (cytosol)
   Genes: (ACIN5143_RS22005 or ACIN5143_RS19280) or ACIN5143_RS23275 or (ACIN5143_RS18955 or ACIN5143_RS20875) or ACIN5143_RS19875
   MetaNetX MNXR63966

2. Hydrolysis of L-alanyl-L-glutamine, EC 3.4.11.23
   L-alanyl-L-glutamine + H2O <=> L-alanine + L-glutamine  (cytosol)
   Genes: (ACIN5143_RS19280 or ACIN5143_RS22005) or ACIN5143_RS23275 or (ACIN5143_RS18955 or ACIN5143_RS20875) or ACIN5143_RS19875
   MetaNetX MNXR63967

3. Hydrolysis of L-alanyl-L-glutamate, EC 3.4.11.23
   L-alanyl-L-glutamate + H2O <=> L-alanine + L-glutamate  (cytosol)
   Genes: (ACIN5143_RS22005 or ACIN5143_RS19280) or ACIN5143_RS23275 or (ACIN5143_RS18955 or ACIN5143_RS20875) or ACIN5143_RS19875
   MetaNetX MNXR46338

4. Hydrolysis of L-alanylglycine, EC 3.4.11.23
   L-alanylglycine + H2O <=> L-alanine + Glycine  (cytosol)
   Genes: (ACIN5143_RS19280 or ACIN5143_RS22005) or ACIN5143_RS23275 or (ACIN5143_RS20875 or ACIN5143_RS18955) or ACIN5143_RS19875
   MetaNetX MNXR63968

5. Hydrolysis of L-alanyl-L-histidine, EC 3.4.11.23
   L-alanyl-L-histidine + H2O <=> L-alanine + L-histidine  (cytosol)
   Genes: (ACIN5143_RS22005 or ACIN5143_RS19280) or ACIN5143_RS23275 or (ACIN5143_RS18955 or ACIN5143_RS20875) or ACIN5143_RS19875
   MetaNetX MNXR63969

6. Hydrolysis of L-alanyl-L-leucine, EC 3.4.11.23
   L-alanyl-L-leucine + H2O <=> L-alanine + L-leucine  (cytosol)
   Genes: (ACIN5143_RS19280 or ACIN5143_RS22005) or ACIN5143_RS23275 or (ACIN5143_RS20875 or ACIN5143_RS18955) or ACIN5143_RS19875
   MetaNetX MNXR14387

7. Hydrolysis of L-alanyl-L-threonine, EC 3.4.11.23
   L-alanyl-L-threonine + H2O <=> L-alanine + L-threonine  (cytosol)
   Genes: (ACIN5143_RS19280 or ACIN5143_RS22005) or ACIN5143_RS23275 or (ACIN5143_RS18955 or ACIN5143_RS20875) or ACIN5143_RS19875
   MetaNetX MNXR80879

8. Hydrolysis of L-methionyl-L-alanine, EC 3.4.11.23
   H2O + L-methionyl-L-alanine <=> L-alanine + L-methionine  (cytosol)
   Genes: (ACIN5143_RS19280 or ACIN5143_RS22005) or ACIN5143_RS23275 or (ACIN5143_RS18955 or ACIN5143_RS20875) or ACIN5143_RS19875
   MetaNetX MNXR80876

9. Hydrolysis of Glycyl-L-methionine, EC 3.4.11.23
   Glycyl-L-methionine + H2O <=> Glycine + L-methionine  (cytosol)
   Genes: (ACIN5143_RS22005 or ACIN5143_RS19280) or ACIN5143_RS23275 or (ACIN5143_RS18955 or ACIN5143_RS20875) or ACIN5143_RS19875
   MetaNetX MNXR63965

10. Hydrolysis of Glycyl-L-asparagine, EC 3.4.11.23
   Glycyl-L-asparagine + H2O <=> L-asparagine + Glycine  (cytosol)
   Genes: (ACIN5143_RS22005 or ACIN5143_RS19280) or ACIN5143_RS23275 or (ACIN5143_RS18955 or ACIN5143_RS20875) or ACIN5143_RS19875
   MetaNetX MNXR63971

11. Hydrolysis of Glycyl-L-aspartate, EC 3.4.11.23
   Glycyl-L-aspartate + H2O <=> L-aspartate + Glycine  (cytosol)
   Genes: (ACIN5143_RS22005 or ACIN5143_RS19280) or ACIN5143_RS23275 or (ACIN5143_RS18955 or ACIN5143_RS20875) or ACIN5143_RS19875
   MetaNetX MNXR63975

12. Hydrolysis of Glycyl-L-glutamine, EC 3.4.11.23
   Glycyl-L-glutamine + H2O <=> L-glutamine + Glycine  (cytosol)
   Genes: (ACIN5143_RS22005 or ACIN5143_RS19280) or ACIN5143_RS23275 or (ACIN5143_RS20875 or ACIN5143_RS18955) or ACIN5143_RS19875
   MetaNetX MNXR63972

13. Hydrolysis of Glycyl-L-glutamate, EC 3.4.11.23
   Glycyl-L-glutamate + H2O <=> L-glutamate + Glycine  (cytosol)
   Genes: (ACIN5143_RS19280 or ACIN5143_RS22005) or ACIN5143_RS23275 or (ACIN5143_RS18955 or ACIN5143_RS20875) or ACIN5143_RS19875
   MetaNetX MNXR63973

14. Hydrolysis of Glycylleucine, EC 3.4.11.2
   Glycylleucine + H2O <=> Glycine + L-leucine  (cytosol)
   Genes: (ACIN5143_RS22005 or ACIN5143_RS19280) or ACIN5143_RS23275 or (ACIN5143_RS18955 or ACIN5143_RS20875) or ACIN5143_RS19875
   MetaNetX MNXR100349

15. Hydrolysis of Glycylphenylalanine, EC 3.4.11.2
   Glycylphenylalanine + H2O <=> Glycine + L-phenylalanine  (cytosol)
   Genes: (ACIN5143_RS19280 or ACIN5143_RS22005) or ACIN5143_RS23275 or (ACIN5143_RS20875 or ACIN5143_RS18955) or ACIN5143_RS19875
   MetaNetX MNXR100357

16. Hydrolysis of Prolylglycine, EC 3.4.13.18
   Glycylproline + H2O <=> Glycine + L-proline  (cytosol)
   Genes: (ACIN5143_RS22005 or ACIN5143_RS19280) or ACIN5143_RS23275 or (ACIN5143_RS20875 or ACIN5143_RS18955) or ACIN5143_RS19875
   MetaNetX MNXR100360

17. Hydrolysis of Glycyl-L-tyrosine, EC 3.4.11.23
   Glycyl-L-tyrosine + H2O <=> Glycine + L-tyrosine  (cytosol)
   Genes: (ACIN5143_RS22005 or ACIN5143_RS19280) or ACIN5143_RS23275 or (ACIN5143_RS20875 or ACIN5143_RS18955) or ACIN5143_RS19875
   MetaNetX MNXR29607

18. Gly-Cys aminopeptidase
   Gly-Cys + H2O => L-cysteine + Glycine  (cytosol)
   Genes: (ACIN5143_RS22005 or ACIN5143_RS19280) or ACIN5143_RS23275 or (ACIN5143_RS20875 or ACIN5143_RS18955) or ACIN5143_RS19875
   MetaNetX MNXR29604

Subsystem: Peptide metabolism